Phenylalanine metabolism in Bacteroides intestinalis
Subsystem of 329854.497 (emmamglass/ProbioticsAndWomensHealth), a genome-scale metabolic model of Bacteroides intestinalis. It holds 10 reactions and 17 genes.
The model file names no subsystems; reactions are grouped by the subsystem or pathway that their identifiers have in BiGG, VMH, KEGG or MetaCyc, so a group may be only a fragment of its pathway.
Identifiers like tro:trd_A0838 are KEGG genes, often of other species, which seem to stand in for this genome's matching genes.

1. trans-Cinnamate,NADH:oxygen oxidoreductase (2,3-hydroxylating), EC 1.14.12.19
   (E)-Cinnamate + NADH + O2 + H+ -> cis-3-(3-Carboxyethenyl)-3,5-cyclohexadiene-1,2-diol + NAD  (cytosol)
   Genes: tro:trd_A0838

2. 3-phenylpropanoate,NADH:oxygen oxidoreductase (2,3-hydroxylating), EC 1.14.12.19
   Phenylpropanoate + NADH + O2 + H+ -> cis-3-(3-carboxyethyl)-3,5-cyclohexadiene-1,2-diol + NAD  (cytosol)
   Genes: tro:trd_A0838

3. 3-oxo-5,6-dehydrosuberyl-CoA thiolase, EC 2.3.1.16
   (5Z)-7-carboxy-3-oxohept-5-enoyl-CoA + CoA <-> 5-Carboxy-2-pentenoyl-CoA + Acetyl-CoA  (cytosol)
   Genes: aalg:AREALGSMS7_02917

4. 2-(1,2-Epoxy-1,2-Dihydrophenyl)Acetyl-Coa Isomerase, EC 5.3.3.18
   2-Oxepin-2(3H)-ylideneacetyl-CoA -> 2-(1,2-Epoxy-1,2-dihydrophenyl)acetyl-CoA  (cytosol)
   Genes: aalg:AREALGSMS7_02917

5. 2-phenylacetamide amidohydrolase, EC 3.5.1.4
   2-Phenylacetamide + H2O + H+ <-> NH3 + PACT  (cytosol)
   Genes: vei:Veis_0353 or lagg:B0E33_10030

6. Phenylacetate-Coa Ligase, EC 6.2.1.30
   PACT + ATP + CoA -> Phenylacetyl-CoA + PPi + AMP + 2 H+  (cytosol)
   Genes: dalk:DSCA_28400 or bis:DXK01_019090 or bis:DXK01_017485 or dwd:DSCW_47150 or dba:Dbac_1405

7. Phenylacetyl-Coa:Oxygen Oxidoreductase (1,2-Epoxidizing), EC 1.14.13.149
   NADPH + O2 + H+ + Phenylacetyl-CoA -> H2O + NADP + 2-(1,2-Epoxy-1,2-dihydrophenyl)acetyl-CoA  (cytosol)
   Genes: rti:DC20_18155

8. R09840, EC 3.1.2.-
   H2O + Phenylacetyl-CoA -> 2-phenylacetate + CoA + H+  (cytosol)
   Genes: bis:DXK01_003670

9. Phenylalanine Transaminase, EC 2.6.1.1, 2.6.1.5, 2.6.1.57
   Phenylpyruvate + L-Glutamate <-> L-Phenylalanine + 2-Oxoglutarate  (cytosol)
   Genes: bis:DXK01_011220 or bis:DXK01_014800 or bis:DXK01_001665 or bis:DXK01_019980 or tta:Theth_1270

10. Caffeoyl-CoA O-methyltransferase, EC 2.1.1.104
   Caffeoyl-CoA + S-Adenosyl-L-methionine <-> Feruloyl-CoA + S-Adenosyl-homocysteine + H+  (cytosol)
   Genes: bis:DXK01_006405

Genes: tro:trd_A0838, dalk:DSCA_28400, bis:DXK01_019090, bis:DXK01_017485, dwd:DSCW_47150, dba:Dbac_1405, aalg:AREALGSMS7_02917, vei:Veis_0353, lagg:B0E33_10030, bis:DXK01_011220, bis:DXK01_014800, bis:DXK01_001665, bis:DXK01_019980, tta:Theth_1270, rti:DC20_18155, bis:DXK01_003670, bis:DXK01_006405